431947.7 (emmamglass/PATHGENN): Exchange and demand reactions
Organism: Porphyromonas gingivalis ATCC 33277
44 reactions.

Boundary reactions, extracellular, both ways: L-Lysine; Ca2+; L-Threonine; Na+; Folate; Riboflavin; L-Cysteine; Mg; L-Arginine; Phosphate; Mn2+; Cl-; Pyridoxol; BIOT; L-Valine; L-Methionine; Co2+; L-Histidine; L-Tyrosine; Fe2+; L-Leucine; L-Alanine; L-Proline; L-Tryptophan; L-Isoleucine; Nicotinamide; L-Glutamate; PAN; K+; L-Asparagine; L-Aspartate; L-Glutamine; Glycine; L-Phenylalanine; L-Serine; D-Glucose.
Boundary reactions, cytosol, both ways: N2; Nitrate; Orotate; H2CO3; Narbonolide; 8,8a-Deoxyoleandolide; Saccharopine.
Boundary reactions, cytosol, leaves the system: Biomass.